A KEGG organism pathway
Organism: Treponema pallidum subsp. pertenue SamoaD (Prokaryotes > Bacteria > Spirochaetota > Treponema)
The steps and any description are KEGG's general ones. This genome's genes are matched to them by orthology.

Reaction sequence 1:
1) beta-D-Glucose 6-phosphate <=> D-Glucono-1,5-lactone 6-phosphate. beta-D-Glucose 6-phosphate + NADP+ <=> D-Glucono-1,5-lactone 6-phosphate + NADPH + H+ (R02736, EC 1.1.1.363, 1.1.1.49). Catalysed by glucose-6-phosphate 1-dehydrogenase: zwf (TPESAMD_0478). Alternatively: beta-D-Glucose 6-phosphate + NAD+ <=> D-Glucono-1,5-lactone 6-phosphate + NADH + H+ (R10907, EC 1.1.1.363). Catalysed by glucose-6-phosphate 1-dehydrogenase: zwf.
2) D-Glucono-1,5-lactone 6-phosphate <=> 6-Phospho-D-gluconate. D-Glucono-1,5-lactone 6-phosphate + H2O <=> 6-Phospho-D-gluconate (R02035, EC 3.1.1.31). Catalysed by 6-phosphogluconolactonase: TPESAMD_0477.
3) 6-Phospho-D-gluconate <=> D-Ribulose 5-phosphate. 6-Phospho-D-gluconate + NADP+ <=> D-Ribulose 5-phosphate + CO2 + NADPH + H+ (R01528, EC 1.1.1.44). Catalysed by 6-phosphogluconate dehydrogenase: gnd (TPESAMD_0331). Alternatively: 6-Phospho-D-gluconate + NAD+ <=> D-Ribulose 5-phosphate + CO2 + NADH + H+ (R10221, EC 1.1.1.343). Catalysed by 6-phosphogluconate dehydrogenase: gnd.

Reaction sequence 2:
1) Acetyl-CoA <=> Acetyl phosphate. Acetyl-CoA + Orthophosphate <=> CoA + Acetyl phosphate (R00230, EC 2.3.1.8). Catalysed by phosphate acetyltransferase: pta (TPESAMD_0094).
2) Acetyl phosphate <=> Acetate. ATP + Acetate <=> ADP + Acetyl phosphate (R00315, EC 2.7.2.1). Catalysed by acetate kinase: ackA (TPESAMD_0476).

Reaction sequence 3 (genes listed for only part of it):
1) beta-D-Glucose 6-phosphate <=> D-Glucono-1,5-lactone 6-phosphate. Reaction R02736 (zwf), as in step 1 of reaction sequence 1. Alternatively: Reaction R10907 (zwf), as in step 1 of reaction sequence 1.
2) D-Glucono-1,5-lactone 6-phosphate <=> 6-Phospho-D-gluconate. Reaction R02035 (TPESAMD_0477), as in step 2 of reaction sequence 1.
3) 6-Phospho-D-gluconate <=> D-Ribulose 5-phosphate. Reaction R01528 (gnd), as in step 3 of reaction sequence 1. Alternatively: Reaction R10221 (gnd), as in step 3 of reaction sequence 1.
4) D-Ribulose 5-phosphate <=> D-Xylulose 5-phosphate (R01529, EC 5.1.3.1). Catalysed by ribulose-phosphate 3-epimerase: rpe (TPESAMD_0945).
5) From the product of step 3: D-Ribulose 5-phosphate <=> D-Ribose 5-phosphate. D-Ribose 5-phosphate <=> D-Ribulose 5-phosphate (R01056, EC 5.3.1.6). Catalysed by ribose 5-phosphate isomerase A: rpiA (TPESAMD_0616).
6) D-Ribose 5-phosphate + D-Xylulose 5-phosphate <=> Sedoheptulose 7-phosphate + D-Glyceraldehyde 3-phosphate. Sedoheptulose 7-phosphate + D-Glyceraldehyde 3-phosphate <=> D-Ribose 5-phosphate + D-Xylulose 5-phosphate (R01641, EC 2.2.1.1). Catalysed by transketolase: tktA (TPESAMD_0560).
7) Sedoheptulose 7-phosphate + D-Glyceraldehyde 3-phosphate <=> D-Erythrose 4-phosphate + D-Fructose 6-phosphate. Reaction R08575. No gene is listed for this step.
8) D-Erythrose 4-phosphate + D-Xylulose 5-phosphate <=> D-Fructose 6-phosphate + D-Glyceraldehyde 3-phosphate. D-Fructose 6-phosphate + D-Glyceraldehyde 3-phosphate <=> D-Erythrose 4-phosphate + D-Xylulose 5-phosphate (R01067, EC 2.2.1.1). Catalysed by transketolase: tktA.
9) D-Fructose 6-phosphate <=> alpha-D-Glucose 6-phosphate. alpha-D-Glucose 6-phosphate <=> D-Fructose 6-phosphate (R13199, EC 5.3.1.9). Catalysed by glucose-6-phosphate isomerase: pgi (TPESAMD_0475).
10) alpha-D-Glucose 6-phosphate <=> beta-D-Glucose 6-phosphate (R02739, EC 5.3.1.9). Catalysed by glucose-6-phosphate isomerase: pgi.

Reaction sequence 4 (genes listed for only part of it):
1) CO2 + D-Ribulose 1,5-bisphosphate <=> 3-Phospho-D-glycerate. Reaction R00024. No gene is listed for this step.
2) 3-Phospho-D-glycerate <=> 3-Phospho-D-glyceroyl phosphate. ATP + 3-Phospho-D-glycerate <=> ADP + 3-Phospho-D-glyceroyl phosphate (R01512, EC 2.7.2.3). Catalysed by phosphoglycerate kinase: pgk (TPESAMD_0538).
3) 3-Phospho-D-glyceroyl phosphate <=> D-Glyceraldehyde 3-phosphate. D-Glyceraldehyde 3-phosphate + Orthophosphate + NAD+ <=> 3-Phospho-D-glyceroyl phosphate + NADH + H+ (R01061, EC 1.2.1.12). Catalysed by glyceraldehyde 3-phosphate dehydrogenase (phosphorylating): gap (TPESAMD_0844).
4) D-Glyceraldehyde 3-phosphate <=> Glycerone phosphate (R01015, EC 5.3.1.1). Catalysed by triosephosphate isomerase (TIM): tpiA (TPESAMD_0537).
5) D-Glyceraldehyde 3-phosphate + Glycerone phosphate <=> D-Fructose 1,6-bisphosphate. D-Fructose 1,6-bisphosphate <=> Glycerone phosphate + D-Glyceraldehyde 3-phosphate (R01068, EC 4.1.2.13). Catalysed by fructose-bisphosphate aldolase, class II: fbaB (TPESAMD_0662).
6) D-Fructose 1,6-bisphosphate <=> D-Fructose 6-phosphate. Reaction R00762. No gene is listed for this step.
7) D-Fructose 6-phosphate + D-Glyceraldehyde 3-phosphate <=> D-Erythrose 4-phosphate + D-Xylulose 5-phosphate. Reaction R01067 (tktA), as in step 8 of reaction sequence 3.
8) D-Erythrose 4-phosphate + Glycerone phosphate <=> Sedoheptulose 1,7-bisphosphate. Sedoheptulose 1,7-bisphosphate <=> Glycerone phosphate + D-Erythrose 4-phosphate (R01829, EC 4.1.2.13). Catalysed by fructose-bisphosphate aldolase, class II: fbaB.
9) From the product of step 7: D-Erythrose 4-phosphate + D-Fructose 6-phosphate <=> Sedoheptulose 7-phosphate + D-Glyceraldehyde 3-phosphate. Reaction R08575. No gene is listed for this step.
10) From the product of step 8: Sedoheptulose 1,7-bisphosphate <=> Sedoheptulose 7-phosphate. Reaction R01845. No gene is listed for this step.
11) Sedoheptulose 7-phosphate + D-Glyceraldehyde 3-phosphate <=> D-Ribose 5-phosphate + D-Xylulose 5-phosphate. Reaction R01641 (tktA), as in step 6 of reaction sequence 3.
12) D-Ribose 5-phosphate <=> D-Ribulose 5-phosphate. Reaction R01056 (rpiA), as in step 5 of reaction sequence 3.
13) From the product of step 11: D-Xylulose 5-phosphate <=> D-Ribulose 5-phosphate. Reaction R01529 (rpe), as in step 4 of reaction sequence 3.
14) D-Ribulose 5-phosphate <=> D-Ribulose 1,5-bisphosphate. Reaction R01523. No gene is listed for this step.

Further reactions:
  Acetyl-CoA <=> Pyruvate. 2 Reduced ferredoxin + Acetyl-CoA + CO2 + 2 H+ <=> 2 Oxidized ferredoxin + Pyruvate + CoA (R01196, EC 1.2.7.1). Catalysed by pyruvate-ferredoxin/flavodoxin oxidoreductase: TPESAMD_0939.
  Acetyl-CoA <=> Pyruvate. Pyruvate + CoA + Oxidized flavodoxin <=> Acetyl-CoA + CO2 + Reduced flavodoxin (R10866, EC 1.2.8.1). Catalysed by pyruvate-ferredoxin/flavodoxin oxidoreductase: TPESAMD_0939.
  Pyruvate <=> Phosphoenolpyruvate. ATP + Pyruvate + Orthophosphate <=> AMP + Phosphoenolpyruvate + Diphosphate (R00206, EC 2.7.9.1). Catalysed by pyruvate, orthophosphate dikinase: ppdK (TPESAMD_0746).
  2-Oxoglutarate <=> L-Glutamate. L-Glutamate + NADP+ + H2O <=> 2-Oxoglutarate + Ammonia + NADPH + H+ (R00248, EC 1.4.1.13). Catalysed by glutamate synthase (NADPH) small chain: gltD (TPESAMD_0735).
  Glycine <=> L-Serine. 5,10-Methylenetetrahydrofolate + Glycine + H2O <=> Tetrahydrofolate + L-Serine (R00945, EC 2.1.2.1). Catalysed by glycine hydroxymethyltransferase: glyA (TPESAMD_0329).
  2-Phospho-D-glycerate <=> Phosphoenolpyruvate. 2-Phospho-D-glycerate <=> Phosphoenolpyruvate + H2O (R00658, EC 4.2.1.11). Catalysed by enolase 1/2/3: eno (TPESAMD_0817).
  10-Formyltetrahydrofolate <=> 5,10-Methenyltetrahydrofolate. 5,10-Methenyltetrahydrofolate + H2O <=> 10-Formyltetrahydrofolate + H+ (R01655, EC 3.5.4.9). Catalysed by methylenetetrahydrofolate dehydrogenase (NADP+) / methenyltetrahydrofolate cyclohydrolase: folD (TPESAMD_0732).
  5,10-Methenyltetrahydrofolate <=> 5,10-Methylenetetrahydrofolate. 5,10-Methylenetetrahydrofolate + NADP+ <=> 5,10-Methenyltetrahydrofolate + NADPH (R01220, EC 1.5.1.5). Catalysed by methylenetetrahydrofolate dehydrogenase (NADP+) / methenyltetrahydrofolate cyclohydrolase: folD.
  2-Dehydro-3-deoxy-6-phospho-D-gluconate <=> Pyruvate + D-Glyceraldehyde 3-phosphate. 2-Dehydro-3-deoxy-6-phospho-D-gluconate <=> D-Glyceraldehyde 3-phosphate + Pyruvate (R05605, EC 4.1.2.14). Catalysed by 2-dehydro-3-deoxyphosphogluconate aldolase / (4S)-4-hydroxy-2-oxoglutarate aldolase: eda (TPESAMD_0568).
  D-Fructose 6-phosphate <=> D-Fructose 1,6-bisphosphate. ATP + D-Fructose 6-phosphate <=> ADP + D-Fructose 1,6-bisphosphate (R00756, EC 2.7.1.11). Catalysed by 6-phosphofructokinase 1: pfk (TPESAMD_0108).
  Oxaloacetate <=> Phosphoenolpyruvate. GTP + Oxaloacetate <=> GDP + Phosphoenolpyruvate + CO2 (R00431, EC 4.1.1.32). Catalysed by phosphoenolpyruvate carboxykinase (GTP): pckG (TPESAMD_0122).
  Oxaloacetate <=> Phosphoenolpyruvate. ITP + Oxaloacetate <=> IDP + Phosphoenolpyruvate + CO2 (R00726, EC 4.1.1.32). Catalysed by phosphoenolpyruvate carboxykinase (GTP): pckG.
  L-Glutamate <=> L-Glutamine. 2 L-Glutamate + NADP+ <=> L-Glutamine + 2-Oxoglutarate + NADPH + H+ (R00114, EC 1.4.1.13). Catalysed by glutamate synthase (NADPH) small chain: gltD.
  L-Glutamate <=> L-Glutamyl-tRNA(Glu). tRNA(Glu) + L-Glutamate + ATP <=> L-Glutamyl-tRNA(Glu) + Diphosphate + AMP (R05578, EC 6.1.1.17). Catalysed by glutamyl-tRNA synthetase: gltX (TPESAMD_0673).
  D-Fructose 6-phosphate <=> D-Fructose 1,6-bisphosphate. Diphosphate + D-Fructose 6-phosphate <=> Orthophosphate + D-Fructose 1,6-bisphosphate (R00764, EC 2.7.1.90). Catalysed by diphosphate-dependent phosphofructokinase: pfp (TPESAMD_0542).
  D-Ribose 5-phosphate <=> 5-Phospho-alpha-D-ribose 1-diphosphate. ATP + D-Ribose 5-phosphate <=> AMP + 5-Phospho-alpha-D-ribose 1-diphosphate (R01049, EC 2.7.6.1). Catalysed by ribose-phosphate pyrophosphokinase: prs (TPESAMD_0294).
  Glutaconyl-1-CoA <=> Crotonoyl-CoA. Glutaconyl-1-CoA <=> Crotonoyl-CoA + CO2 (R03028, EC 1.3.8.6, 7.2.4.5). Catalysed by carboxybiotin decarboxylase: oadB (TPESAMD_0057).
  L-Serine <=> 5,10-Methylenetetrahydromethanopterin. L-Serine + 5,6,7,8-Tetrahydromethanopterin <=> 5,10-Methylenetetrahydromethanopterin + Glycine + H2O (R09099, EC 2.1.2.1). Catalysed by glycine hydroxymethyltransferase: glyA.
  2-Phospho-D-glycerate <=> 3-Phospho-D-glycerate (R01518, EC 5.4.2.11). Catalysed by 2,3-bisphosphoglycerate-dependent phosphoglycerate mutase: TPESAMD_0168.
  alpha-D-Glucose 6-phosphate <=> beta-D-Fructose 6-phosphate (R02740, EC 5.3.1.9). Catalysed by glucose-6-phosphate isomerase: pgi.
  Xanthine <=> Urate. Xanthine + NAD+ + H2O <=> Urate + NADH + H+ (R02103, EC 1.17.1.4). Catalysed by xanthine dehydrogenase large subunit: coxL (TPESAMD_0079).
  3'-Phosphoadenylyl sulfate <=> Adenylyl sulfate. 3'-Phosphoadenylyl sulfate + H2O <=> Adenylyl sulfate + Orthophosphate (R00508, EC 3.1.3.7). Catalysed by bifunctional oligoribonuclease and PAP phosphatase NrnA: TPESAMD_0436.
  (R)-Lactate <=> Pyruvate. (R)-Lactate + NAD+ <=> Pyruvate + NADH + H+ (R00704, EC 1.1.1.28). Catalysed by D-lactate dehydrogenase: ldhA (TPESAMD_0037).
  D-Fructose 1-phosphate <=> Glycerone phosphate. D-Fructose 1-phosphate <=> Glycerone phosphate + D-Glyceraldehyde (R02568, EC 4.1.2.13). Catalysed by fructose-bisphosphate aldolase, class II: fbaB.
  beta-D-Glucose <=> beta-D-Glucose 6-phosphate. ATP + beta-D-Glucose <=> ADP + beta-D-Glucose 6-phosphate (R01600, EC 2.7.1.1). Catalysed by hexokinase: TPESAMD_0505.
  alpha-D-Glucose <=> alpha-D-Glucose 6-phosphate. ATP + alpha-D-Glucose <=> ADP + alpha-D-Glucose 6-phosphate (R01786, EC 2.7.1.1). Catalysed by hexokinase: TPESAMD_0505.
  D-Glucose 1-phosphate <=> alpha-D-Glucose 6-phosphate (R00959, EC 5.4.2.2). Catalysed by phosphoglucomutase: TPESAMD_0642.

This pathway is Microbial metabolism in diverse environments - Treponema pallidum subsp. pertenue SamoaD.
KEGG pathway tpm01120
Class: Pathway map

Modules complete in this genome:
  Pentose phosphate pathway, oxidative phase, glucose-6P => ribulose-5P (M00006)
  Phosphate acetyltransferase-acetate kinase pathway, acetyl-CoA => acetate (M00579)

Related pathways:
  Glycolysis / Gluconeogenesis; Citrate cycle (TCA cycle); Pentose phosphate pathway; Fructose and mannose metabolism; Purine metabolism; Glycine, serine and threonine metabolism; Lysine biosynthesis; Pyruvate metabolism; Glyoxylate and dicarboxylate metabolism; Methane metabolism; Vitamin B6 metabolism; Nicotinate and nicotinamide metabolism; Limonene degradation
